# Cardiolipin Biosynthesis CL(20:5(5Z,8Z,11Z,14Z,17Z)/18:4(6Z,9Z,12Z,15Z)/16:1(9Z)/22:6(4Z,7Z,10Z,13Z,16Z,19Z)) (SMP0244488)

Organism: Homo sapiens
Category: Metabolite Pathway / Metabolic

## Summary
Cardiolipin (CL) is an important component of the inner mitochondrial membrane where it constitutes about 20% of the total lipid composition. It is essential for the optimal function of numerous enzymes that are involved in mitochondrial energy metabolism (Wikipedia). Cardiolipin biosynthesis occurs mainly in the mitochondria, but there also exists an alternative synthesis route for CDP-diacylglycerol that takes place in the endoplasmic reticulum. This second route may supplement this pathway. All membrane-localized enzymes are coloured dark green in the image. First, dihydroxyacetone phosphate (or glycerone phosphate) from glycolysis is used by the cytosolic enzyme glycerol-3-phosphate dehydrogenase [NAD(+)] to synthesize sn-glycerol 3-phosphate. Second, the mitochondrial outer membrane enzyme glycerol-3-phosphate acyltransferase esterifies an acyl-group to the sn-1 position of sn-glycerol 3-phosphate to form 1-acyl-sn-glycerol 3-phosphate (lysophosphatidic acid or LPA). Third, the enzyme 1-acyl-sn-glycerol-3-phosphate acyltransferase converts LPA into phosphatidic acid (PA or 1,2-diacyl-sn-glycerol 3-phosphate) by esterifying an acyl-group to the sn-2 position of the glycerol backbone. PA is then transferred to the inner mitochondrial membrane to continue cardiolipin synthesis. Fourth, magnesium-dependent phosphatidate cytidylyltransferase catalyzes the conversion of PA into CDP-diacylglycerol. Fifth, CDP-diacylglycerol--glycerol-3-phosphate 3-phosphatidyltransferase synthesizes phosphatidylglycerophosphate (PGP). Sixth, phosphatidylglycerophosphatase and protein-tyrosine phosphatase dephosphorylates PGP to form phosphatidylglycerol (PG). Last, cardiolipin synthase catalyzes the synthesis of cardiolipin by transferring a phosphatidyl group from a second CDP-diacylglycerol to PG. It requires a divalent metal cation cofactor.

## Reactions among these elements
1. Dihydroxyacetone phosphate + NADH => Glycerol 3-phosphate + NAD; catalyst: Glycerol-3-phosphate dehydrogenase [NAD(+)], cytoplasmic (GPD1)
2. Eicosapentaenoyl-CoA + Glycerol 3-phosphate => Coenzyme A + LysoPA(20:5(5Z,8Z,11Z,14Z,17Z)/0:0); catalyst: Glycerol-3-phosphate acyltransferase (GPAM)

## Proteins
Glycerol-3-phosphate dehydrogenase [NAD(+)], cytoplasmic (GPD1, P21695); 1-Acyl-sn-glycerol-3-phosphate acyltransferase epsilon (AGPAT5, Q9NUQ2); Phosphatidate cytidylyltransferase 2 (CDS2, O95674); CDP-diacylglycerol--glycerol-3-phosphate 3-phosphatidyltransferase, mitochondrial (PGS1, Q32NB8); Phosphatidylglycerophosphatase and protein-tyrosine phosphatase 1 (PTPMT1, Q8WUK0); Cardiolipin synthase (CRLS1, Q9UJA2); Glycerol-3-phosphate acyltransferase

## Genes in the diagram
GPAM

## Metabolites
CDP-DG(16:1(9Z)/22:6(4Z,7Z,10Z,13Z,16Z,19Z)); Coenzyme A; Cytidine monophosphate; Cytidine triphosphate; Dihydroxyacetone phosphate; Eicosapentaenoyl-CoA; Glycerol 3-phosphate; Hydrogen Ion; LysoPA(20:5(5Z,8Z,11Z,14Z,17Z)/0:0); NAD; NADH; PA(20:5(5Z,8Z,11Z,14Z,17Z)/18:4(6Z,9Z,12Z,15Z)); PG(16:0/16:0); Phosphate; Pyrophosphate; Stearidonoyl-CoA; Water

## References
PMID 16678169, PMID 21173190, PMID 22409430, PMID 16460752, PMID 24549054, PMID 7772607, PMID 14702039, PMID 17974005